EMBL GEMs Corynebacterium ihumii GD7: Sulfur metabolism
Organism: Corynebacterium ihumii GD7
5 reactions and 3 genes.
The model file names no subsystems; reactions are grouped by the subsystem or pathway that their identifiers have in BiGG, VMH, KEGG or MetaCyc, so a group may be only a fragment of its pathway.

- Reduced FMN + O2 + Taurine -> Aminoacetaldehyde + FMN + H+ + H2O + Sulfite in the cytosol. FMNH2 dependent monooxygenase, no gene assigned.
- Aminoacetaldehyde + H2O + NAD+ -> Glycine + 2 H+ + NADH in the cytosol. Aminoacetaldehyde oxidation, encoded by WP_035000181.1.
- H2O + Bimane conjugated mycothiol (mtb) -> 1D-myo-inositol 2-deoxy-D-glucopyranoside + Acetyl-cystine-bimane in the cytosol. MSHAMID, encoded by WP_034999597.1.
- Acetyl-CoA + Cys-1D-myo-inositol 2-deoxy-D-glucopyranoside -> CoA + Mycothiol (reduced) in the cytosol. Mycothiol synthase, encoded by WP_035000036.1.
- H2O + 3'-Phosphoadenylyl sulfate -> 2 H+ + Adenosine 3',5'-bisphosphate + Sulfate in the cytosol. PAPSSH (EC 3.6.2.2), no gene assigned.

Genes: WP_035000181.1, WP_034999597.1, WP_035000036.1